One subsystem of gapfilled_cpd00104_c0 (C-CoMP-STC/GEM-mit1002), a genome-scale metabolic model of an organism or community that the file does not name: 3 reactions and 3 genes.
The model file names no subsystems; reactions are grouped by the subsystem or pathway that their identifiers have in BiGG, VMH, KEGG or MetaCyc, so a group may be only a fragment of its pathway.

- ATP + D-Ribulose5-phosphate => ADP + H+ + D-Ribulose 1,5-bisphosphate in the cytosol. ATP:D-ribulose-5-phosphate 1-phosphotransferase (EC 2.7.1.19), encoded by 3845.
- Sedoheptulose 1,7-bisphosphate <=> Glycerone-phosphate + D-Erythrose4-phosphate in the cytosol. Sedoheptulose 1,7-bisphosphate D-glyceraldehyde-3-phosphate-lyase (EC 4.1.2.-, 4.1.2.13), encoded by 842.
- D-fructose-6-phosphate + Glyceraldehyde3-phosphate <=> D-Xylulose5-phosphate + D-Erythrose4-phosphate in the cytosol. D-Fructose 6-phosphate:D-glyceraldehyde-3-phosphate glycolaldehyde transferase (EC 2.2.1.1), encoded by 839.

Subsystem: Carbon fixation in photosynthetic organisms